Fructose and mannose metabolism in [Clostridium] hylemonae (metagenomic species pangenome msp_1525)
Subsystem of Gut microbiome atlas model msp_1525, a genome-scale metabolic model of [Clostridium] hylemonae (metagenomic species pangenome msp_1525). It holds 10 reactions.
The model file names no subsystems; reactions are grouped by the subsystem or pathway that their identifiers have in BiGG, VMH, KEGG or MetaCyc, so a group may be only a fragment of its pathway.

1. D-Glucitol:NAD+ 2-oxidoreductase, EC 1.1.1.14, 1.1.1.15
   NAD + Sorbitol <=> NADH + H+ + D-Fructose  (cytosol)

2. GTP:alpha-D-mannose-1-phosphate guanylyltransferase, EC 2.7.7.13
   GTP + D-Mannose1-phosphate <=> PPi + GDP-mannose  (cytosol)

3. ATP:D-fructose-1-phosphate 6-phosphotransferase, EC 2.7.1.56
   ATP + D-fructose-1-phosphate => ADP + D-fructose-1,6-bisphosphate  (cytosol)

4. D-Fructose 1-phosphate D-glyceraldehyde-3-phosphate-lyase, EC 4.1.2.13
   D-fructose-1-phosphate => Glycerone-phosphate + D-Glyceraldehyde  (cytosol)

5. L-Rhamnulose-1-phosphate lactaldehyde-lyase, EC 4.1.2.19
   L-Rhamnulose 1-phosphate <=> Glycerone-phosphate + L-Lactaldehyde  (cytosol)

6. ATP:D-glyceraldehyde 3-phosphotransferase, EC 2.7.1.28
   ATP + D-Glyceraldehyde => ADP + Glyceraldehyde3-phosphate  (cytosol)

7. ATP:L-rhamnulose 1-phosphotransferase, EC 2.7.1.5
   ATP + L-Rhamnulose <=> ADP + L-Rhamnulose 1-phosphate  (cytosol)

8. L-Fucose ketol-isomerase, EC 5.3.1.25
   L-Fucose <=> L-Fuculose  (cytosol)

9. ATP:L-fuculose 1-phosphotransferase, EC 2.7.1.51
   ATP + L-Fuculose => ADP + L-Fuculose1-phosphate  (cytosol)

10. ATP:D-allose 6-phosphotransferase, EC 2.7.1.55
   ATP + D-Allose => ADP + D-Allose 6-phosphate  (cytosol)